One subsystem of The Consensus Genome-Scale Metabolic Model of Yeast (ankueken/concordant_complexes), a genome-scale metabolic model of Saccharomyces cerevisiae S288C: 200 reactions and 22 genes (part 1 of 2).

reaction | equation | compartment | EC | gene rule | PMID
myo-inositol-1-phosphate synthase | D-glucose 6-phosphate => 1D-myo-inositol 1-phosphate | cytoplasm | - | INO1 | -
myo-inositol 1-phosphatase | 1D-myo-inositol 1-phosphate + H2O => myo-inositol + phosphate | cytoplasm | - | INM2 or INM1 | -
triose-phosphate isomerase | dihydroxyacetone phosphate <=> glyceraldehyde 3-phosphate | cytoplasm | - | TPI1 | -
PI synthase (1-16:0, 2-16:1), ER membrane | CDP-diacylglycerol (1-16:0, 2-16:1) + myo-inositol => 2 H+ + CMP + 1-phosphatidyl-1D-myo-inositol (1-16:0, 2-16:1) | endoplasmic reticulum membrane | - | PIS1 | -
PI synthase (1-16:1, 2-16:1), ER membrane | CDP-diacylglycerol (1-16:1, 2-16:1) + myo-inositol => 2 H+ + CMP + 1-phosphatidyl-1D-myo-inositol (1-16:1, 2-16:1) | endoplasmic reticulum membrane | - | PIS1 | -
PI synthase (1-18:0, 2-16:1), ER membrane | CDP-diacylglycerol (1-18:0, 2-16:1) + myo-inositol => 2 H+ + CMP + 1-phosphatidyl-1D-myo-inositol (1-18:0, 2-16:1) | endoplasmic reticulum membrane | - | PIS1 | -
PI synthase (1-18:1, 2-16:1), ER membrane | CDP-diacylglycerol (1-18:1, 2-16:1) + myo-inositol => 2 H+ + CMP + 1-phosphatidyl-1D-myo-inositol (1-18:1, 2-16:1) | endoplasmic reticulum membrane | - | PIS1 | -
PI synthase (1-16:0, 2-18:1), ER membrane | CDP-diacylglycerol (1-16:0, 2-18:1) + myo-inositol => 2 H+ + CMP + 1-phosphatidyl-1D-myo-inositol (1-16:0, 2-18:1) | endoplasmic reticulum membrane | - | PIS1 | -
PI synthase (1-16:1, 2-18:1), ER membrane | CDP-diacylglycerol (1-16:1, 2-18:1) + myo-inositol => 2 H+ + CMP + 1-phosphatidyl-1D-myo-inositol (1-16:1, 2-18:1) | endoplasmic reticulum membrane | - | PIS1 | -
PI synthase (1-18:0, 2-18:1), ER membrane | CDP-diacylglycerol (1-18:0, 2-18:1) + myo-inositol => 2 H+ + CMP + 1-phosphatidyl-1D-myo-inositol (1-18:0, 2-18:1) | endoplasmic reticulum membrane | - | PIS1 | -
PI synthase (1-18:1, 2-18:1), ER membrane | CDP-diacylglycerol (1-18:1, 2-18:1) + myo-inositol => 2 H+ + CMP + 1-phosphatidyl-1D-myo-inositol (1-18:1, 2-18:1) | endoplasmic reticulum membrane | - | PIS1 | -
phosphatidylinositol 4-kinase (1-16:0, 2-16:1), vacuolar membrane | H+ + 1-phosphatidyl-1D-myo-inositol (1-16:0, 2-16:1) + ATP => ADP + 1-phosphatidyl-1D-myo-inositol 4-phosphate (1-16:0, 2-16:1) | vacuolar membrane | - | LSB6 | -
phosphatidylinositol 4-kinase (1-16:1, 2-16:1), vacuolar membrane | H+ + ATP + 1-phosphatidyl-1D-myo-inositol (1-16:1, 2-16:1) => ADP + 1-phosphatidyl-1D-myo-inositol 4-phosphate (1-16:1, 2-16:1) | vacuolar membrane | - | LSB6 | -
phosphatidylinositol 4-kinase (1-18:0, 2-16:1), vacuolar membrane | H+ + ATP + 1-phosphatidyl-1D-myo-inositol (1-18:0, 2-16:1) => ADP + 1-phosphatidyl-1D-myo-inositol 4-phosphate (1-18:0, 2-16:1) | vacuolar membrane | - | LSB6 | -
phosphatidylinositol 4-kinase (1-18:1, 2-16:1), vacuolar membrane | H+ + ATP + 1-phosphatidyl-1D-myo-inositol (1-18:1, 2-16:1) => ADP + 1-phosphatidyl-1D-myo-inositol 4-phosphate (1-18:1, 2-16:1) | vacuolar membrane | - | LSB6 | -
phosphatidylinositol 4-kinase (1-16:0, 2-18:1), vacuolar membrane | H+ + ATP + 1-phosphatidyl-1D-myo-inositol (1-16:0, 2-18:1) => ADP + 1-phosphatidyl-1D-myo-inositol 4-phosphate (1-16:0, 2-18:1) | vacuolar membrane | - | LSB6 | -
phosphatidylinositol 4-kinase (1-16:1, 2-18:1), vacuolar membrane | H+ + ATP + 1-phosphatidyl-1D-myo-inositol (1-16:1, 2-18:1) => ADP + 1-phosphatidyl-1D-myo-inositol 4-phosphate (1-16:1, 2-18:1) | vacuolar membrane | - | LSB6 | -
phosphatidylinositol 4-kinase (1-18:0, 2-18:1), vacuolar membrane | H+ + ATP + 1-phosphatidyl-1D-myo-inositol (1-18:0, 2-18:1) => ADP + 1-phosphatidyl-1D-myo-inositol 4-phosphate (1-18:0, 2-18:1) | vacuolar membrane | - | LSB6 | -
phosphatidylinositol 4-kinase (1-18:1, 2-18:1), vacuolar membrane | H+ + ATP + 1-phosphatidyl-1D-myo-inositol (1-18:1, 2-18:1) => ADP + 1-phosphatidyl-1D-myo-inositol 4-phosphate (1-18:1, 2-18:1) | vacuolar membrane | - | LSB6 | -
phosphatidylinositol 4-kinase (1-16:0, 2-16:1), nucleus | ATP + H+ + 1-phosphatidyl-1D-myo-inositol (1-16:0, 2-16:1) => ADP + 1-phosphatidyl-1D-myo-inositol 4-phosphate (1-16:0, 2-16:1) | nucleus | - | PIK1 | -
PI 4-P 5-kinase (1-16:0, 2-16:1), nucleus | ATP + H+ + 1-phosphatidyl-1D-myo-inositol 4-phosphate (1-16:0, 2-16:1) => ADP + 1-phosphatidyl-1D-myo-inositol 4,5-bisphosphate (1-16:0, 2-16:1) | nucleus | - | MSS4 | -
PI 4,5-P2 phospholipase C (1-16:0, 2-16:1), nucleus | H2O + 1-phosphatidyl-1D-myo-inositol 4,5-bisphosphate (1-16:0, 2-16:1) => 1D-myo-inositol 1,4,5-trisphosphate + 6 H+ + diglyceride (1-16:0, 2-16:1) | nucleus | - | PLC1 | -
inositol-1,4,5-triphosphate 6-kinase, nucleus | 1D-myo-inositol 1,4,5-trisphosphate + ATP => 1D-myo-inositol 1,4,5,6-tetrakisphosphate + ADP + H+ | nucleus | - | ARG82 | -
inositol-1,4,5,6- tetrakisphosphate 3-kinase, nucleus | 1D-myo-inositol 1,4,5,6-tetrakisphosphate + ATP => ADP + H+ + myo-inositol 1,3,4,5,6-pentakisphosphate | nucleus | - | ARG82 | -
inositol-1,3,4,5,6-pentakisphosphate 2-kinase | ATP + myo-inositol 1,3,4,5,6-pentakisphosphate => ADP + H+ + myo-inositol hexakisphosphate | nucleus | - | IPK1 | -
inositol-1,4,5-trisphosphate 3-kinase, nucleus | 1D-myo-inositol 1,4,5-trisphosphate + ATP => 1D-myo-inositol 1,3,4,5-tetrakisphosphate + ADP + H+ | nucleus | - | ARG82 | -
inositol-1,3,4,5-triphosphate 6-kinase, nucleus | 1D-myo-inositol 1,3,4,5-tetrakisphosphate + ATP => ADP + H+ + myo-inositol 1,3,4,5,6-pentakisphosphate | nucleus | - | ARG82 | -
phosphatidylinositol 4-kinase (1-16:1, 2-16:1), nucleus | ATP + H+ + 1-phosphatidyl-1D-myo-inositol (1-16:1, 2-16:1) => ADP + 1-phosphatidyl-1D-myo-inositol 4-phosphate (1-16:1, 2-16:1) | nucleus | - | PIK1 | -
PI 4-P 5-kinase (1-16:1, 2-16:1), nucleus | ATP + H+ + 1-phosphatidyl-1D-myo-inositol 4-phosphate (1-16:1, 2-16:1) => ADP + 1-phosphatidyl-1D-myo-inositol 4,5-bisphosphate (1-16:1, 2-16:1) | nucleus | - | MSS4 | -
PI 4,5-P2 phospholipase C (1-16:1, 2-16:1), nucleus | H2O + 1-phosphatidyl-1D-myo-inositol 4,5-bisphosphate (1-16:1, 2-16:1) => 1D-myo-inositol 1,4,5-trisphosphate + 6 H+ + diglyceride (1-16:1, 2-16:1) | nucleus | - | PLC1 | -
phosphatidylinositol 4-kinase (1-18:0, 2-16:1), nucleus | ATP + H+ + 1-phosphatidyl-1D-myo-inositol (1-18:0, 2-16:1) => ADP + 1-phosphatidyl-1D-myo-inositol 4-phosphate (1-18:0, 2-16:1) | nucleus | - | PIK1 | -
PI 4-P 5-kinase (1-18:0, 2-16:1), nucleus | ATP + H+ + 1-phosphatidyl-1D-myo-inositol 4-phosphate (1-18:0, 2-16:1) => ADP + 1-phosphatidyl-1D-myo-inositol 4,5-bisphosphate (1-18:0, 2-16:1) | nucleus | - | MSS4 | -
PI 4,5-P2 phospholipase C (1-18:0, 2-16:1), nucleus | H2O + 1-phosphatidyl-1D-myo-inositol 4,5-bisphosphate (1-18:0, 2-16:1) => 1D-myo-inositol 1,4,5-trisphosphate + 6 H+ + diglyceride (1-18:0, 2-16:1) | nucleus | - | PLC1 | -
phosphatidylinositol 4-kinase (1-18:1, 2-16:1), nucleus | ATP + H+ + 1-phosphatidyl-1D-myo-inositol (1-18:1, 2-16:1) => ADP + 1-phosphatidyl-1D-myo-inositol 4-phosphate (1-18:1, 2-16:1) | nucleus | - | PIK1 | -
PI 4-P 5-kinase (1-18:1, 2-16:1), nucleus | ATP + H+ + 1-phosphatidyl-1D-myo-inositol 4-phosphate (1-18:1, 2-16:1) => ADP + 1-phosphatidyl-1D-myo-inositol 4,5-bisphosphate (1-18:1, 2-16:1) | nucleus | - | MSS4 | -
PI 4,5-P2 phospholipase C (1-18:1, 2-16:1), nucleus | H2O + 1-phosphatidyl-1D-myo-inositol 4,5-bisphosphate (1-18:1, 2-16:1) => 1D-myo-inositol 1,4,5-trisphosphate + 6 H+ + diglyceride (1-18:1, 2-16:1) | nucleus | - | PLC1 | -
phosphatidylinositol 4-kinase (1-16:0, 2-18:1), nucleus | ATP + H+ + 1-phosphatidyl-1D-myo-inositol (1-16:0, 2-18:1) => ADP + 1-phosphatidyl-1D-myo-inositol 4-phosphate (1-16:0, 2-18:1) | nucleus | - | PIK1 | -
PI 4-P 5-kinase (1-16:0, 2-18:1), nucleus | ATP + H+ + 1-phosphatidyl-1D-myo-inositol 4-phosphate (1-16:0, 2-18:1) => ADP + 1-phosphatidyl-1D-myo-inositol 4,5-bisphosphate (1-16:0, 2-18:1) | nucleus | - | MSS4 | -
PI 4,5-P2 phospholipase C (1-16:0, 2-18:1), nucleus | H2O + 1-phosphatidyl-1D-myo-inositol 4,5-bisphosphate (1-16:0, 2-18:1) => 1D-myo-inositol 1,4,5-trisphosphate + 6 H+ + diglyceride (1-16:0, 2-18:1) | nucleus | - | PLC1 | -
phosphatidylinositol 4-kinase (1-16:1, 2-18:1), nucleus | ATP + H+ + 1-phosphatidyl-1D-myo-inositol (1-16:1, 2-18:1) => ADP + 1-phosphatidyl-1D-myo-inositol 4-phosphate (1-16:1, 2-18:1) | nucleus | - | PIK1 | -
PI 4-P 5-kinase (1-16:1, 2-18:1), nucleus | ATP + H+ + 1-phosphatidyl-1D-myo-inositol 4-phosphate (1-16:1, 2-18:1) => ADP + 1-phosphatidyl-1D-myo-inositol 4,5-bisphosphate (1-16:1, 2-18:1) | nucleus | - | MSS4 | -
PI 4,5-P2 phospholipase C (1-16:1, 2-18:1), nucleus | H2O + 1-phosphatidyl-1D-myo-inositol 4,5-bisphosphate (1-16:1, 2-18:1) => 1D-myo-inositol 1,4,5-trisphosphate + 6 H+ + diglyceride (1-16:1, 2-18:1) | nucleus | - | PLC1 | -
phosphatidylinositol 4-kinase (1-18:0, 2-18:1), nucleus | ATP + H+ + 1-phosphatidyl-1D-myo-inositol (1-18:0, 2-18:1) => ADP + 1-phosphatidyl-1D-myo-inositol 4-phosphate (1-18:0, 2-18:1) | nucleus | - | PIK1 | -
PI 4-P 5-kinase (1-18:0, 2-18:1), nucleus | ATP + H+ + 1-phosphatidyl-1D-myo-inositol 4-phosphate (1-18:0, 2-18:1) => ADP + 1-phosphatidyl-1D-myo-inositol 4,5-bisphosphate (1-18:0, 2-18:1) | nucleus | - | MSS4 | -
PI 4,5-P2 phospholipase C (1-18:0, 2-18:1), nucleus | H2O + 1-phosphatidyl-1D-myo-inositol 4,5-bisphosphate (1-18:0, 2-18:1) => 1D-myo-inositol 1,4,5-trisphosphate + 6 H+ + diglyceride (1-18:0, 2-18:1) | nucleus | - | PLC1 | -
phosphatidylinositol 4-kinase (1-18:1, 2-18:1), nucleus | ATP + H+ + 1-phosphatidyl-1D-myo-inositol (1-18:1, 2-18:1) => ADP + 1-phosphatidyl-1D-myo-inositol 4-phosphate (1-18:1, 2-18:1) | nucleus | - | PIK1 | -
PI 4-P 5-kinase (1-18:1, 2-18:1), nucleus | ATP + H+ + 1-phosphatidyl-1D-myo-inositol 4-phosphate (1-18:1, 2-18:1) => ADP + 1-phosphatidyl-1D-myo-inositol 4,5-bisphosphate (1-18:1, 2-18:1) | nucleus | - | MSS4 | -
PI 4,5-P2 phospholipase C (1-18:1, 2-18:1), nucleus | H2O + 1-phosphatidyl-1D-myo-inositol 4,5-bisphosphate (1-18:1, 2-18:1) => 1D-myo-inositol 1,4,5-trisphosphate + 6 H+ + diglyceride (1-18:1, 2-18:1) | nucleus | - | PLC1 | -
phosphatidylinositol 3-kinase (1-16:0, 2-16:1), vacuolar membrane | H+ + 1-phosphatidyl-1D-myo-inositol (1-16:0, 2-16:1) + ATP => ADP + 1-phosphatidyl-1D-myo-inositol 3-phosphate (1-16:0, 2-16:1) | vacuolar membrane | - | VPS15 and VPS34 | -
PI 3-P 5-kinase (1-16:0, 2-16:1), vacuolar membrane | H+ + ATP + 1-phosphatidyl-1D-myo-inositol 3-phosphate (1-16:0, 2-16:1) => ADP + 1-phosphatidyl-1D-myo-inositol 3,5-bisphosphate (1-16:0, 2-16:1) | vacuolar membrane | - | FAB1 | -
phosphatidylinositol 3-kinase (1-16:1, 2-16:1), vacuolar membrane | H+ + ATP + 1-phosphatidyl-1D-myo-inositol (1-16:1, 2-16:1) => ADP + 1-phosphatidyl-1D-myo-inositol 3-phosphate (1-16:1, 2-16:1) | vacuolar membrane | - | VPS15 and VPS34 | -
PI 3-P 5-kinase (1-16:1, 2-16:1), vacuolar membrane | H+ + ATP + 1-phosphatidyl-1D-myo-inositol 3-phosphate (1-16:1, 2-16:1) => ADP + 1-phosphatidyl-1D-myo-inositol 3,5-bisphosphate (1-16:1, 2-16:1) | vacuolar membrane | - | FAB1 | -
phosphatidylinositol 3-kinase (1-18:0, 2-16:1), vacuolar membrane | H+ + ATP + 1-phosphatidyl-1D-myo-inositol (1-18:0, 2-16:1) => ADP + 1-phosphatidyl-1D-myo-inositol 3-phosphate (1-18:0, 2-16:1) | vacuolar membrane | - | VPS15 and VPS34 | -
PI 3-P 5-kinase (1-18:0, 2-16:1), vacuolar membrane | H+ + ATP + 1-phosphatidyl-1D-myo-inositol 3-phosphate (1-18:0, 2-16:1) => ADP + 1-phosphatidyl-1D-myo-inositol 3,5-bisphosphate (1-18:0, 2-16:1) | vacuolar membrane | - | FAB1 | -
phosphatidylinositol 3-kinase (1-18:1, 2-16:1), vacuolar membrane | H+ + ATP + 1-phosphatidyl-1D-myo-inositol (1-18:1, 2-16:1) => ADP + 1-phosphatidyl-1D-myo-inositol 3-phosphate (1-18:1, 2-16:1) | vacuolar membrane | - | VPS15 and VPS34 | -
PI 3-P 5-kinase (1-18:1, 2-16:1), vacuolar membrane | H+ + ATP + 1-phosphatidyl-1D-myo-inositol 3-phosphate (1-18:1, 2-16:1) => ADP + 1-phosphatidyl-1D-myo-inositol 3,5-bisphosphate (1-18:1, 2-16:1) | vacuolar membrane | - | FAB1 | -
phosphatidylinositol 3-kinase (1-16:0, 2-18:1), vacuolar membrane | H+ + ATP + 1-phosphatidyl-1D-myo-inositol (1-16:0, 2-18:1) => ADP + 1-phosphatidyl-1D-myo-inositol 3-phosphate (1-16:0, 2-18:1) | vacuolar membrane | - | VPS15 and VPS34 | -
PI 3-P 5-kinase (1-16:0, 2-18:1), vacuolar membrane | H+ + ATP + 1-phosphatidyl-1D-myo-inositol 3-phosphate (1-16:0, 2-18:1) => ADP + 1-phosphatidyl-1D-myo-inositol 3,5-bisphosphate (1-16:0, 2-18:1) | vacuolar membrane | - | FAB1 | -
phosphatidylinositol 3-kinase (1-16:1, 2-18:1), vacuolar membrane | H+ + ATP + 1-phosphatidyl-1D-myo-inositol (1-16:1, 2-18:1) => ADP + 1-phosphatidyl-1D-myo-inositol 3-phosphate (1-16:1, 2-18:1) | vacuolar membrane | - | VPS15 and VPS34 | -
PI 3-P 5-kinase (1-16:1, 2-18:1), vacuolar membrane | H+ + ATP + 1-phosphatidyl-1D-myo-inositol 3-phosphate (1-16:1, 2-18:1) => ADP + 1-phosphatidyl-1D-myo-inositol 3,5-bisphosphate (1-16:1, 2-18:1) | vacuolar membrane | - | FAB1 | -
phosphatidylinositol 3-kinase (1-18:0, 2-18:1), vacuolar membrane | H+ + ATP + 1-phosphatidyl-1D-myo-inositol (1-18:0, 2-18:1) => ADP + 1-phosphatidyl-1D-myo-inositol 3-phosphate (1-18:0, 2-18:1) | vacuolar membrane | - | VPS15 and VPS34 | -
PI 3-P 5-kinase (1-18:0, 2-18:1), vacuolar membrane | H+ + ATP + 1-phosphatidyl-1D-myo-inositol 3-phosphate (1-18:0, 2-18:1) => ADP + 1-phosphatidyl-1D-myo-inositol 3,5-bisphosphate (1-18:0, 2-18:1) | vacuolar membrane | - | FAB1 | -
phosphatidylinositol 3-kinase (1-18:1, 2-18:1), vacuolar membrane | H+ + ATP + 1-phosphatidyl-1D-myo-inositol (1-18:1, 2-18:1) => ADP + 1-phosphatidyl-1D-myo-inositol 3-phosphate (1-18:1, 2-18:1) | vacuolar membrane | - | VPS15 and VPS34 | -
PI 3-P 5-kinase (1-18:1, 2-18:1), vacuolar membrane | H+ + ATP + 1-phosphatidyl-1D-myo-inositol 3-phosphate (1-18:1, 2-18:1) => ADP + 1-phosphatidyl-1D-myo-inositol 3,5-bisphosphate (1-18:1, 2-18:1) | vacuolar membrane | - | FAB1 | -
PI 4,5-P2 phospholipase C (1-16:0, 2-16:1), cytoplasm | H2O + 1-phosphatidyl-1D-myo-inositol 4,5-bisphosphate (1-16:0, 2-16:1) => 6 H+ + diglyceride (1-16:0, 2-16:1) + 1D-myo-inositol 1,4,5-trisphosphate | cytoplasm | - | PLC1 | -
PI 4,5-P2 phospholipase C (1-16:1, 2-16:1), cytoplasm | H2O + 1-phosphatidyl-1D-myo-inositol 4,5-bisphosphate (1-16:1, 2-16:1) => 6 H+ + 1D-myo-inositol 1,4,5-trisphosphate + diglyceride (1-16:1, 2-16:1) | cytoplasm | - | PLC1 | -
PI 4,5-P2 phospholipase C (1-18:0, 2-16:1), cytoplasm | H2O + 1-phosphatidyl-1D-myo-inositol 4,5-bisphosphate (1-18:0, 2-16:1) => 6 H+ + 1D-myo-inositol 1,4,5-trisphosphate + diglyceride (1-18:0, 2-16:1) | cytoplasm | - | PLC1 | -
PI 4,5-P2 phospholipase C (1-18:1, 2-16:1), cytoplasm | H2O + 1-phosphatidyl-1D-myo-inositol 4,5-bisphosphate (1-18:1, 2-16:1) => 6 H+ + 1D-myo-inositol 1,4,5-trisphosphate + diglyceride (1-18:1, 2-16:1) | cytoplasm | - | PLC1 | -
PI 4,5-P2 phospholipase C (1-16:0, 2-18:1), cytoplasm | H2O + 1-phosphatidyl-1D-myo-inositol 4,5-bisphosphate (1-16:0, 2-18:1) => 6 H+ + 1D-myo-inositol 1,4,5-trisphosphate + diglyceride (1-16:0, 2-18:1) | cytoplasm | - | PLC1 | -
PI 4,5-P2 phospholipase C (1-16:1, 2-18:1), cytoplasm | H2O + 1-phosphatidyl-1D-myo-inositol 4,5-bisphosphate (1-16:1, 2-18:1) => 6 H+ + 1D-myo-inositol 1,4,5-trisphosphate + diglyceride (1-16:1, 2-18:1) | cytoplasm | - | PLC1 | -
PI 4,5-P2 phospholipase C (1-18:0, 2-18:1), cytoplasm | H2O + 1-phosphatidyl-1D-myo-inositol 4,5-bisphosphate (1-18:0, 2-18:1) => 6 H+ + 1D-myo-inositol 1,4,5-trisphosphate + diglyceride (1-18:0, 2-18:1) | cytoplasm | - | PLC1 | -
PI 4,5-P2 phospholipase C (1-18:1, 2-18:1), cytoplasm | H2O + 1-phosphatidyl-1D-myo-inositol 4,5-bisphosphate (1-18:1, 2-18:1) => 6 H+ + 1D-myo-inositol 1,4,5-trisphosphate + diglyceride (1-18:1, 2-18:1) | cytoplasm | - | PLC1 | -
PI 3-P phosphatase (1-16:0, 2-16:1), ER membrane | H2O + 1-phosphatidyl-1D-myo-inositol 3-phosphate (1-16:0, 2-16:1) => 2 H+ + phosphate + 1-phosphatidyl-1D-myo-inositol (1-16:0, 2-16:1) | endoplasmic reticulum membrane | - | SAC1 | -
PI 3-P phosphatase (1-16:1, 2-16:1), ER membrane | H2O + 1-phosphatidyl-1D-myo-inositol 3-phosphate (1-16:1, 2-16:1) => 2 H+ + phosphate + 1-phosphatidyl-1D-myo-inositol (1-16:1, 2-16:1) | endoplasmic reticulum membrane | - | SAC1 | -
PI 3-P phosphatase (1-18:0, 2-16:1), ER membrane | H2O + 1-phosphatidyl-1D-myo-inositol 3-phosphate (1-18:0, 2-16:1) => 2 H+ + phosphate + 1-phosphatidyl-1D-myo-inositol (1-18:0, 2-16:1) | endoplasmic reticulum membrane | - | SAC1 | -
PI 3-P phosphatase (1-18:1, 2-16:1), ER membrane | H2O + 1-phosphatidyl-1D-myo-inositol 3-phosphate (1-18:1, 2-16:1) => 2 H+ + phosphate + 1-phosphatidyl-1D-myo-inositol (1-18:1, 2-16:1) | endoplasmic reticulum membrane | - | SAC1 | -
PI 3-P phosphatase (1-16:0, 2-18:1), ER membrane | H2O + 1-phosphatidyl-1D-myo-inositol 3-phosphate (1-16:0, 2-18:1) => 2 H+ + phosphate + 1-phosphatidyl-1D-myo-inositol (1-16:0, 2-18:1) | endoplasmic reticulum membrane | - | SAC1 | -
PI 3-P phosphatase (1-16:1, 2-18:1), ER membrane | H2O + 1-phosphatidyl-1D-myo-inositol 3-phosphate (1-16:1, 2-18:1) => 2 H+ + phosphate + 1-phosphatidyl-1D-myo-inositol (1-16:1, 2-18:1) | endoplasmic reticulum membrane | - | SAC1 | -
PI 3-P phosphatase (1-18:0, 2-18:1), ER membrane | H2O + 1-phosphatidyl-1D-myo-inositol 3-phosphate (1-18:0, 2-18:1) => 2 H+ + phosphate + 1-phosphatidyl-1D-myo-inositol (1-18:0, 2-18:1) | endoplasmic reticulum membrane | - | SAC1 | -
PI 3-P phosphatase (1-18:1, 2-18:1), ER membrane | H2O + 1-phosphatidyl-1D-myo-inositol 3-phosphate (1-18:1, 2-18:1) => 2 H+ + phosphate + 1-phosphatidyl-1D-myo-inositol (1-18:1, 2-18:1) | endoplasmic reticulum membrane | - | SAC1 | -
PI 3-P phosphatase (1-16:0, 2-16:1), Golgi membrane | H2O + 1-phosphatidyl-1D-myo-inositol 3-phosphate (1-16:0, 2-16:1) => phosphate + 2 H+ + 1-phosphatidyl-1D-myo-inositol (1-16:0, 2-16:1) | Golgi membrane | - | SAC1 | -
phosphatidylinositol 4-kinase (1-16:0, 2-16:1), Golgi membrane | H+ + 1-phosphatidyl-1D-myo-inositol (1-16:0, 2-16:1) + ATP => ADP + 1-phosphatidyl-1D-myo-inositol 4-phosphate (1-16:0, 2-16:1) | Golgi membrane | - | FRQ1 and PIK1 | -
PI 4-P phosphatase (1-16:0, 2-16:1), Golgi membrane | H2O + 1-phosphatidyl-1D-myo-inositol 4-phosphate (1-16:0, 2-16:1) => phosphate + 2 H+ + 1-phosphatidyl-1D-myo-inositol (1-16:0, 2-16:1) | Golgi membrane | - | SAC1 | -
PI 3-P phosphatase (1-16:1, 2-16:1), Golgi membrane | H2O + 1-phosphatidyl-1D-myo-inositol 3-phosphate (1-16:1, 2-16:1) => phosphate + 2 H+ + 1-phosphatidyl-1D-myo-inositol (1-16:1, 2-16:1) | Golgi membrane | - | SAC1 | -
phosphatidylinositol 4-kinase (1-16:1, 2-16:1), Golgi membrane | H+ + ATP + 1-phosphatidyl-1D-myo-inositol (1-16:1, 2-16:1) => ADP + 1-phosphatidyl-1D-myo-inositol 4-phosphate (1-16:1, 2-16:1) | Golgi membrane | - | FRQ1 and PIK1 | -
PI 4-P phosphatase (1-16:1, 2-16:1), Golgi membrane | H2O + 1-phosphatidyl-1D-myo-inositol 4-phosphate (1-16:1, 2-16:1) => phosphate + 2 H+ + 1-phosphatidyl-1D-myo-inositol (1-16:1, 2-16:1) | Golgi membrane | - | SAC1 | -
PI 3-P phosphatase (1-18:0, 2-16:1), Golgi membrane | H2O + 1-phosphatidyl-1D-myo-inositol 3-phosphate (1-18:0, 2-16:1) => phosphate + 2 H+ + 1-phosphatidyl-1D-myo-inositol (1-18:0, 2-16:1) | Golgi membrane | - | SAC1 | -
phosphatidylinositol 4-kinase (1-18:0, 2-16:1), Golgi membrane | H+ + ATP + 1-phosphatidyl-1D-myo-inositol (1-18:0, 2-16:1) => ADP + 1-phosphatidyl-1D-myo-inositol 4-phosphate (1-18:0, 2-16:1) | Golgi membrane | - | FRQ1 and PIK1 | -
PI 4-P phosphatase (1-18:0, 2-16:1), Golgi membrane | H2O + 1-phosphatidyl-1D-myo-inositol 4-phosphate (1-18:0, 2-16:1) => phosphate + 2 H+ + 1-phosphatidyl-1D-myo-inositol (1-18:0, 2-16:1) | Golgi membrane | - | SAC1 | -
PI 3-P phosphatase (1-18:1, 2-16:1), Golgi membrane | H2O + 1-phosphatidyl-1D-myo-inositol 3-phosphate (1-18:1, 2-16:1) => phosphate + 2 H+ + 1-phosphatidyl-1D-myo-inositol (1-18:1, 2-16:1) | Golgi membrane | - | SAC1 | -
phosphatidylinositol 4-kinase (1-18:1, 2-16:1), Golgi membrane | H+ + ATP + 1-phosphatidyl-1D-myo-inositol (1-18:1, 2-16:1) => ADP + 1-phosphatidyl-1D-myo-inositol 4-phosphate (1-18:1, 2-16:1) | Golgi membrane | - | FRQ1 and PIK1 | -
PI 4-P phosphatase (1-18:1, 2-16:1), Golgi membrane | H2O + 1-phosphatidyl-1D-myo-inositol 4-phosphate (1-18:1, 2-16:1) => phosphate + 2 H+ + 1-phosphatidyl-1D-myo-inositol (1-18:1, 2-16:1) | Golgi membrane | - | SAC1 | -
PI 3-P phosphatase (1-16:0, 2-18:1), Golgi membrane | H2O + 1-phosphatidyl-1D-myo-inositol 3-phosphate (1-16:0, 2-18:1) => phosphate + 2 H+ + 1-phosphatidyl-1D-myo-inositol (1-16:0, 2-18:1) | Golgi membrane | - | SAC1 | -
phosphatidylinositol 4-kinase (1-16:0, 2-18:1), Golgi membrane | H+ + ATP + 1-phosphatidyl-1D-myo-inositol (1-16:0, 2-18:1) => ADP + 1-phosphatidyl-1D-myo-inositol 4-phosphate (1-16:0, 2-18:1) | Golgi membrane | - | FRQ1 and PIK1 | -
PI 4-P phosphatase (1-16:0, 2-18:1), Golgi membrane | H2O + 1-phosphatidyl-1D-myo-inositol 4-phosphate (1-16:0, 2-18:1) => phosphate + 2 H+ + 1-phosphatidyl-1D-myo-inositol (1-16:0, 2-18:1) | Golgi membrane | - | SAC1 | -
PI 3-P phosphatase (1-16:1, 2-18:1), Golgi membrane | H2O + 1-phosphatidyl-1D-myo-inositol 3-phosphate (1-16:1, 2-18:1) => phosphate + 2 H+ + 1-phosphatidyl-1D-myo-inositol (1-16:1, 2-18:1) | Golgi membrane | - | SAC1 | -
phosphatidylinositol 4-kinase (1-16:1, 2-18:1), Golgi membrane | H+ + ATP + 1-phosphatidyl-1D-myo-inositol (1-16:1, 2-18:1) => ADP + 1-phosphatidyl-1D-myo-inositol 4-phosphate (1-16:1, 2-18:1) | Golgi membrane | - | FRQ1 and PIK1 | -
PI 4-P phosphatase (1-16:1, 2-18:1), Golgi membrane | H2O + 1-phosphatidyl-1D-myo-inositol 4-phosphate (1-16:1, 2-18:1) => phosphate + 2 H+ + 1-phosphatidyl-1D-myo-inositol (1-16:1, 2-18:1) | Golgi membrane | - | SAC1 | -
PI 3-P phosphatase (1-18:0, 2-18:1), Golgi membrane | H2O + 1-phosphatidyl-1D-myo-inositol 3-phosphate (1-18:0, 2-18:1) => phosphate + 2 H+ + 1-phosphatidyl-1D-myo-inositol (1-18:0, 2-18:1) | Golgi membrane | - | SAC1 | -
phosphatidylinositol 4-kinase (1-18:0, 2-18:1), Golgi membrane | H+ + ATP + 1-phosphatidyl-1D-myo-inositol (1-18:0, 2-18:1) => ADP + 1-phosphatidyl-1D-myo-inositol 4-phosphate (1-18:0, 2-18:1) | Golgi membrane | - | FRQ1 and PIK1 | -
PI 4-P phosphatase (1-18:0, 2-18:1), Golgi membrane | H2O + 1-phosphatidyl-1D-myo-inositol 4-phosphate (1-18:0, 2-18:1) => phosphate + 2 H+ + 1-phosphatidyl-1D-myo-inositol (1-18:0, 2-18:1) | Golgi membrane | - | SAC1 | -
PI 3-P phosphatase (1-18:1, 2-18:1), Golgi membrane | H2O + 1-phosphatidyl-1D-myo-inositol 3-phosphate (1-18:1, 2-18:1) => phosphate + 2 H+ + 1-phosphatidyl-1D-myo-inositol (1-18:1, 2-18:1) | Golgi membrane | - | SAC1 | -
phosphatidylinositol 4-kinase (1-18:1, 2-18:1), Golgi membrane | H+ + ATP + 1-phosphatidyl-1D-myo-inositol (1-18:1, 2-18:1) => ADP + 1-phosphatidyl-1D-myo-inositol 4-phosphate (1-18:1, 2-18:1) | Golgi membrane | - | FRQ1 and PIK1 | -
PI 4-P phosphatase (1-18:1, 2-18:1), Golgi membrane | H2O + 1-phosphatidyl-1D-myo-inositol 4-phosphate (1-18:1, 2-18:1) => phosphate + 2 H+ + 1-phosphatidyl-1D-myo-inositol (1-18:1, 2-18:1) | Golgi membrane | - | SAC1 | -

Subsystem: Inositol phosphate metabolism